One subsystem of Model Exported from COBRA Toolbox (emilpaulitz/PCM), a genome-scale metabolic model of an organism or community that the file does not name: 3 reactions.

reaction | equation | compartment | EC | gene rule | PMID
succinate-semialdehyde:NAD+ oxidoreductase | H2O, water + Succinate semialdehyde + NAD+ + 0.447002 prot_standard -> NADH + Succinate + H+, proton | chloroplast | 1.2.1.16, 1.2.1.24 | - | -
4-aminobutanoate:2-oxoglutarate aminotransferase | alpha-Ketoglutarate, 2-Oxoglutarate + H+, proton + 4-Aminobutanoate + 0.447002 prot_standard -> Glutamate + Succinate semialdehyde | chloroplast | 2.6.1.19 | - | -
4-aminobutanoate:2-oxoglutarate aminotransferase (reversible) | Glutamate + Succinate semialdehyde + 0.447002 prot_standard -> alpha-Ketoglutarate, 2-Oxoglutarate + H+, proton + 4-Aminobutanoate | chloroplast | 2.6.1.19 | - | -

Subsystem: MetaCyc:4-aminobutanoate degradation I